# Cardiolipin Biosynthesis CL(11:0/17:0/a-21:0/24:0) (SMP0610607)

Organism: Rattus norvegicus
Category: Metabolite Pathway / Metabolic
Propagated by homology from SMP0185015

## Description
Cardiolipin (CL) is an important component of the inner mitochondrial membrane where it constitutes about 20% of the total lipid composition. It is essential for the optimal function of numerous enzymes that are involved in mitochondrial energy metabolism (Wikipedia). Cardiolipin biosynthesis occurs mainly in the mitochondria, but there also exists an alternative synthesis route for CDP-diacylglycerol that takes place in the endoplasmic reticulum. This second route may supplement this pathway. All membrane-localized enzymes are coloured dark green in the image. First, dihydroxyacetone phosphate (or glycerone phosphate) from glycolysis is used by the cytosolic enzyme glycerol-3-phosphate dehydrogenase [NAD(+)] to synthesize sn-glycerol 3-phosphate. Second, the mitochondrial outer membrane enzyme glycerol-3-phosphate acyltransferase esterifies an acyl-group to the sn-1 position of sn-glycerol 3-phosphate to form 1-acyl-sn-glycerol 3-phosphate (lysophosphatidic acid or LPA). Third, the enzyme 1-acyl-sn-glycerol-3-phosphate acyltransferase converts LPA into phosphatidic acid (PA or 1,2-diacyl-sn-glycerol 3-phosphate) by esterifying an acyl-group to the sn-2 position of the glycerol backbone. PA is then transferred to the inner mitochondrial membrane to continue cardiolipin synthesis. Fourth, magnesium-dependent phosphatidate cytidylyltransferase catalyzes the conversion of PA into CDP-diacylglycerol. Fifth, CDP-diacylglycerol--glycerol-3-phosphate 3-phosphatidyltransferase synthesizes phosphatidylglycerophosphate (PGP). Sixth, phosphatidylglycerophosphatase and protein-tyrosine phosphatase dephosphorylates PGP to form phosphatidylglycerol (PG). Last, cardiolipin synthase catalyzes the synthesis of cardiolipin by transferring a phosphatidyl group from a second CDP-diacylglycerol to PG. It requires a divalent metal cation cofactor.

## References
PMID 15057822, PMID 22673903, PMID 15489334, PMID 15632090